One subsystem of AGORA2 Escherichia coli TA007, a genome-scale metabolic model of Escherichia coli TA007, version 2.01: 1133 reactions (part 2 of 6).

- 2-Oxoglutarate [periplasm] + proton [periplasm] <=> 2-Oxoglutarate [cytosol] + proton [cytosol]. 2-oxoglutarate reversible transport via symport, periplasmatic, no gene assigned.
- L-alanyl-L-aspartate [extracellular space] <=> L-alanyl-L-aspartate [periplasm]. L-alanyl-L-aspartate diffusion extracellular to periplasm, no gene assigned.
- L-alanyl-L-aspartate [periplasm] + ATP [cytosol] + Water [cytosol] => ADP [cytosol] + L-alanyl-L-aspartate [cytosol] + proton [cytosol] + hydrogenphosphate [cytosol]. L-alanyl-L-aspartate transport via ABC system, periplasmatic, no gene assigned.
- L-alanyl-L-glutamine [extracellular space] <=> L-alanyl-L-glutamine [periplasm]. L-alanyl-L-glutamine diffusion extracellular to periplasm, no gene assigned.
- L-alanyl-L-glutamine [periplasm] + ATP [cytosol] + Water [cytosol] => ADP [cytosol] + L-alanyl-L-glutamine [cytosol] + proton [cytosol] + hydrogenphosphate [cytosol]. L-alanyl-L-glutamine transport via ABC system, periplasmatic, no gene assigned.
- L-alanyl-L-glutamate [extracellular space] <=> L-alanyl-L-glutamate [periplasm]. L-alanyl-L-glutamate diffusion extracellular to periplasm, no gene assigned.
- L-alanyl-L-glutamate [periplasm] + ATP [cytosol] + Water [cytosol] => ADP [cytosol] + L-alanyl-L-glutamate [cytosol] + proton [cytosol] + hydrogenphosphate [cytosol]. L-alanyl-L-glutamate transport via ABC system, periplasmatic, no gene assigned.
- L-alanylglycine [extracellular space] <=> L-alanylglycine [periplasm]. L-alanylglycine diffusion extracellular to periplasm, no gene assigned.
- L-alanylglycine [periplasm] + ATP [cytosol] + Water [cytosol] => ADP [cytosol] + L-alanylglycine [cytosol] + proton [cytosol] + hydrogenphosphate [cytosol]. L-alanylglycine transport via ABC system, periplasmatic, no gene assigned.
- L-alanyl-L-histidine [extracellular space] <=> L-alanyl-L-histidine [periplasm]. L-alanyl-L-histidine diffusion extracellular to periplasm, no gene assigned.
- L-alanyl-L-histidine [periplasm] + ATP [cytosol] + Water [cytosol] => ADP [cytosol] + L-alanyl-L-histidine [cytosol] + proton [cytosol] + hydrogenphosphate [cytosol]. L-alanyl-L-histidine transport via ABC system, periplasmatic, no gene assigned.
- L-alanyl-L-leucine [extracellular space] <=> L-alanyl-L-leucine [periplasm]. L-alanyl-L-leucine diffusion extracellular to periplasm, no gene assigned.
- L-alanyl-L-leucine [periplasm] + ATP [cytosol] + Water [cytosol] => ADP [cytosol] + L-alanyl-L-leucine [cytosol] + proton [cytosol] + hydrogenphosphate [cytosol]. L-alanyl-L-leucine transport via ABC system, periplasmatic, no gene assigned.
- L-alanyl-L-threonine [extracellular space] <=> L-alanyl-L-threonine [periplasm]. L-alanyl-L-threonine diffusion extracellular to periplasm, no gene assigned.
- L-alanyl-L-threonine [periplasm] + ATP [cytosol] + Water [cytosol] => ADP [cytosol] + L-alanyl-L-threonine [cytosol] + proton [cytosol] + hydrogenphosphate [cytosol]. L-alanyl-L-threonine transport via ABC system, periplasmatic, no gene assigned.
- D-alanine [extracellular space] <=> D-alanine [periplasm]. D-alanine diffusion extracellular to periplasm, no gene assigned.
- D-alanine [periplasm] + proton [periplasm] <=> D-alanine [cytosol] + proton [cytosol]. D-Alanine Transport via Proton Symport, periplasmatic, no gene assigned.
- L-alanine [extracellular space] <=> L-alanine [periplasm]. L-alanine diffusion extracellular to periplasm, no gene assigned.
- L-alanine [periplasm] <=> L-alanine [cytosol]. Transport of Alanine via Pat4, periplasmatic, no gene assigned.
- L-alanine [periplasm] + proton [periplasm] => L-alanine [cytosol] + proton [cytosol]. L-alanine transport in via proton symport, periplasmatic, no gene assigned.
- Allantoin [extracellular space] <=> Allantoin [periplasm]. Allantoin diffusion extracellular to periplasm, no gene assigned.
- Allantoin [periplasm] + proton [periplasm] <=> Allantoin [cytosol] + proton [cytosol]. Allatoin transport in via proton symport, periplasmatic, no gene assigned.
- 4-Hydroxyalprazolam Glucuronide [extracellular space] <=> 4-Hydroxyalprazolam Glucuronide [periplasm]. 4-Hydroxyalprazolam Glucuronide diffusion extracellular to periplasm, no gene assigned.
- 4-Hydroxyalprazolam Glucuronide [periplasm] + proton [periplasm] => 4-Hydroxyalprazolam Glucuronide [cytosol] + proton [cytosol]. Glucuronate transport in via proton symport 4-Hydroxyalprazolam Glucuronide, periplasmatic, no gene assigned.
- 4-Hydroxyalprazolam [cytosol] => 4-Hydroxyalprazolam [periplasm]. beta-glucuronidase reaction product export 4-Hydroxyalprazolam, periplasmatic, no gene assigned.
- 4-Hydroxyalprazolam [extracellular space] <=> 4-Hydroxyalprazolam [periplasm]. 4-Hydroxyalprazolam diffusion extracellular to periplasm, no gene assigned.
- Alpha-Hydroxyalprazolam Glucuronide [extracellular space] <=> Alpha-Hydroxyalprazolam Glucuronide [periplasm]. Alpha-Hydroxyalprazolam Glucuronide diffusion extracellular to periplasm, no gene assigned.
- Alpha-Hydroxyalprazolam Glucuronide [periplasm] + proton [periplasm] => Alpha-Hydroxyalprazolam Glucuronide [cytosol] + proton [cytosol]. Glucuronate transport in via proton symport Alpha-Hydroxyalprazolam Glucuronide, periplasmatic, no gene assigned.
- Alpha-Hydroxyalprazolam [cytosol] => Alpha-Hydroxyalprazolam [periplasm]. beta-glucuronidase reaction product export Alpha-Hydroxyalprazolam, periplasmatic, no gene assigned.
- Alpha-Hydroxyalprazolam [extracellular space] <=> Alpha-Hydroxyalprazolam [periplasm]. Alpha-Hydroxyalprazolam diffusion extracellular to periplasm, no gene assigned.
- Desmethylalfentanil Glucuronide (AM14 Glucuronide) [extracellular space] <=> Desmethylalfentanil Glucuronide (AM14 Glucuronide) [periplasm]. Desmethylalfentanil Glucuronide (AM14 Glucuronide) diffusion extracellular to periplasm, no gene assigned.
- Desmethylalfentanil Glucuronide (AM14 Glucuronide) [periplasm] + proton [periplasm] => Desmethylalfentanil Glucuronide (AM14 Glucuronide) [cytosol] + proton [cytosol]. Glucuronate transport in via proton symport Desmethylalfentanil Glucuronide (AM14 Glucuronide), periplasmatic, no gene assigned.
- Desmethylalfentanil (AM14) [cytosol] => Desmethylalfentanil (AM14) [periplasm]. beta-glucuronidase reaction product export Desmethylalfentanil (AM14), periplasmatic, no gene assigned.
- Desmethylalfentanil (AM14) [extracellular space] <=> Desmethylalfentanil (AM14) [periplasm]. Desmethylalfentanil (AM14) diffusion extracellular to periplasm, no gene assigned.
- AM1c (cyclosporine) [cytosol] => AM1c (cyclosporine) [periplasm]. beta-glucuronidase reaction product export AM1c (cyclosporine), periplasmatic, no gene assigned.
- AM1c (cyclosporine) [extracellular space] <=> AM1c (cyclosporine) [periplasm]. AM1c (cyclosporine) diffusion extracellular to periplasm, no gene assigned.
- AM1c-glucuronide (cyclosporine) [extracellular space] <=> AM1c-glucuronide (cyclosporine) [periplasm]. AM1c-glucuronide (cyclosporine) diffusion extracellular to periplasm, no gene assigned.
- AM1c-glucuronide (cyclosporine) [periplasm] + proton [periplasm] => AM1c-glucuronide (cyclosporine) [cytosol] + proton [cytosol]. Glucuronate transport in via proton symport AM1c-glucuronide (cyclosporine), periplasmatic, no gene assigned.
- N-(4-Hydroxyphenyl)Propanamide Glucuronide (AM5 Glucuronide) [extracellular space] <=> N-(4-Hydroxyphenyl)Propanamide Glucuronide (AM5 Glucuronide) [periplasm]. N-(4-Hydroxyphenyl)Propanamide Glucuronide (AM5 Glucuronide) diffusion extracellular to periplasm, no gene assigned.
- N-(4-Hydroxyphenyl)Propanamide Glucuronide (AM5 Glucuronide) [periplasm] + proton [periplasm] => N-(4-Hydroxyphenyl)Propanamide Glucuronide (AM5 Glucuronide) [cytosol] + proton [cytosol]. Glucuronate transport in via proton symport N-(4-Hydroxyphenyl)Propanamide Glucuronide (AM5 Glucuronide), periplasmatic, no gene assigned.
- N-(4-Hydroxyphenyl)Propanamide (AM5) [cytosol] => N-(4-Hydroxyphenyl)Propanamide (AM5) [periplasm]. beta-glucuronidase reaction product export N-(4-Hydroxyphenyl)Propanamide (AM5), periplasmatic, no gene assigned.
- N-(4-Hydroxyphenyl)Propanamide (AM5) [extracellular space] <=> N-(4-Hydroxyphenyl)Propanamide (AM5) [periplasm]. N-(4-Hydroxyphenyl)Propanamide (AM5) diffusion extracellular to periplasm, no gene assigned.
- Desmethylnoralfentanil Glucuronide (AM6 Glucuronide) [extracellular space] <=> Desmethylnoralfentanil Glucuronide (AM6 Glucuronide) [periplasm]. Desmethylnoralfentanil Glucuronide (AM6 Glucuronide) diffusion extracellular to periplasm, no gene assigned.
- Desmethylnoralfentanil Glucuronide (AM6 Glucuronide) [periplasm] + proton [periplasm] => Desmethylnoralfentanil Glucuronide (AM6 Glucuronide) [cytosol] + proton [cytosol]. Glucuronate transport in via proton symport Desmethylnoralfentanil Glucuronide (AM6 Glucuronide), periplasmatic, no gene assigned.
- Desmethylnoralfentanil (AM6) [cytosol] => Desmethylnoralfentanil (AM6) [periplasm]. beta-glucuronidase reaction product export Desmethylnoralfentanil (AM6), periplasmatic, no gene assigned.
- Desmethylnoralfentanil (AM6) [extracellular space] <=> Desmethylnoralfentanil (AM6) [periplasm]. Desmethylnoralfentanil (AM6) diffusion extracellular to periplasm, no gene assigned.
- Carboxylamiodarone Glucuronide (M19) [extracellular space] <=> Carboxylamiodarone Glucuronide (M19) [periplasm]. Carboxylamiodarone Glucuronide (M19) diffusion extracellular to periplasm, no gene assigned.
- Carboxylamiodarone Glucuronide (M19) [periplasm] + proton [periplasm] => Carboxylamiodarone Glucuronide (M19) [cytosol] + proton [cytosol]. Glucuronate transport in via proton symport Carboxylamiodarone Glucuronide (M19), periplasmatic, no gene assigned.
- Carboxylamiodarone (M12) [cytosol] => Carboxylamiodarone (M12) [periplasm]. beta-glucuronidase reaction product export Carboxylamiodarone (M12), periplasmatic, no gene assigned.
- Carboxylamiodarone (M12) [extracellular space] <=> Carboxylamiodarone (M12) [periplasm]. Carboxylamiodarone (M12) diffusion extracellular to periplasm, no gene assigned.
- Amiodarone Glucuronide (M16) [extracellular space] <=> Amiodarone Glucuronide (M16) [periplasm]. Amiodarone Glucuronide (M16) diffusion extracellular to periplasm, no gene assigned.
- Amiodarone Glucuronide (M16) [periplasm] + proton [periplasm] => Amiodarone Glucuronide (M16) [cytosol] + proton [cytosol]. Glucuronate transport in via proton symport Amiodarone Glucuronide (M16), periplasmatic, no gene assigned.
- Amiodarone [cytosol] => Amiodarone [periplasm]. beta-glucuronidase reaction product export Amiodarone, periplasmatic, no gene assigned.
- Amiodarone [extracellular space] <=> Amiodarone [periplasm]. Amiodarone diffusion extracellular to periplasm, no gene assigned.
- Amantadine M6 Glucuronide [extracellular space] <=> Amantadine M6 Glucuronide [periplasm]. Amantadine M6 Glucuronide diffusion extracellular to periplasm, no gene assigned.
- Amantadine M6 Glucuronide [periplasm] + proton [periplasm] => Amantadine M6 Glucuronide [cytosol] + proton [cytosol]. Glucuronate transport in via proton symport Amantadine M6 Glucuronide, periplasmatic, no gene assigned.
- Oxidation Product Of M3 M6 [cytosol] => Oxidation Product Of M3 M6 [periplasm]. beta-glucuronidase reaction product export Oxidation Product Of M3 M6, periplasmatic, no gene assigned.
- Oxidation Product Of M3 M6 [extracellular space] <=> Oxidation Product Of M3 M6 [periplasm]. Oxidation Product Of M3 M6 diffusion extracellular to periplasm, no gene assigned.
- 4-Aminobenzoylglycine Glucuronide [extracellular space] <=> 4-Aminobenzoylglycine Glucuronide [periplasm]. 4-Aminobenzoylglycine Glucuronide diffusion extracellular to periplasm, no gene assigned.
- 4-Aminobenzoylglycine Glucuronide [periplasm] + proton [periplasm] => 4-Aminobenzoylglycine Glucuronide [cytosol] + proton [cytosol]. Glucuronate transport in via proton symport 4-Aminobenzoylglycine Glucuronide, periplasmatic, no gene assigned.
- 4-Aminobenzoylglycine [cytosol] => 4-Aminobenzoylglycine [periplasm]. beta-glucuronidase reaction product export 4-Aminobenzoylglycine, periplasmatic, no gene assigned.
- 4-Aminobenzoylglycine [extracellular space] <=> 4-Aminobenzoylglycine [periplasm]. 4-Aminobenzoylglycine diffusion extracellular to periplasm, no gene assigned.
- 7-Amino Nitrozepam [extracellular space] <=> 7-Amino Nitrozepam [periplasm]. 7-Amino Nitrozepam diffusion extracellular to periplasm, no gene assigned.
- L-arabinose [extracellular space] <=> L-arabinose [periplasm]. L-arabinose diffusion extracellular to periplasm, no gene assigned.
- L-arabinose [periplasm] + ATP [cytosol] + Water [cytosol] => ADP [cytosol] + L-arabinose [cytosol] + proton [cytosol] + hydrogenphosphate [cytosol]. L-arabinose transport via ABC system, periplasmatic (EC 3.6.3.17), no gene assigned.
- Arbutin [extracellular space] <=> Arbutin [periplasm]. Arbutin diffusion extracellular to periplasm, no gene assigned.
- Arbutin [periplasm] + Phosphoenolpyruvate [cytosol] => Arbutin 6-phosphate [cytosol] + Pyruvate [cytosol]. arbutin transport via PEP:Pyr PTS, periplasmatic, no gene assigned.
- L-arginine [extracellular space] <=> L-arginine [periplasm]. L-arginine diffusion extracellular to periplasm, no gene assigned.
- L-arginine [periplasm] + Ornithine [cytosol] <=> L-arginine [cytosol] + Ornithine [periplasm]. Y+Lat2 Utilized Transport, periplasmatic, no gene assigned.
- ATP [cytosol] + Water [cytosol] + Ornithine [periplasm] => ADP [cytosol] + proton [cytosol] + Ornithine [cytosol] + hydrogenphosphate [cytosol]. ornithine transport via ABC system, periplasmatic (EC 3.6.3.21), no gene assigned.
- Ornithine [cytosol] + Putrescine [periplasm] <=> Ornithine [periplasm] + Putrescine [cytosol]. putrescine/ornithine antiporter, periplasmatic, no gene assigned.
- Ornithine [extracellular space] <=> Ornithine [periplasm]. Ornithine diffusion extracellular to periplasm, no gene assigned.
- Putrescine [cytosol] => Putrescine [periplasm]. putrescine excretion (cytosol to extracellular), periplasmatic, no gene assigned.
- ATP [cytosol] + Water [cytosol] + Putrescine [periplasm] => ADP [cytosol] + proton [cytosol] + hydrogenphosphate [cytosol] + Putrescine [cytosol]. Putrescine-ABC transport, periplasmatic (EC 3.6.3.31), no gene assigned.
- proton [periplasm] + Putrescine [periplasm] => proton [cytosol] + Putrescine [cytosol]. putrescine transport in via proton symport, periplasmatic, no gene assigned.
- Putrescine [extracellular space] <=> Putrescine [periplasm]. Putrescine diffusion extracellular to periplasm, no gene assigned.
- L-asparagine [extracellular space] <=> L-asparagine [periplasm]. L-asparagine diffusion extracellular to periplasm, no gene assigned.
- L-asparagine [periplasm] + proton [periplasm] <=> L-asparagine [cytosol] + proton [cytosol]. L-asparagine reversible transport via proton symport, periplasmatic, no gene assigned.
- arsenite [extracellular space] <=> arsenite [periplasm]. arsenite diffusion extracellular to periplasm, no gene assigned.
- arsenite [periplasm] <=> arsenite [cytosol]. arsenite transport via diffusion, periplasmatic, no gene assigned.
- arsenate [extracellular space] <=> arsenate [periplasm]. arsenate diffusion extracellular to periplasm, no gene assigned.
- arsenate [periplasm] <=> arsenate [cytosol]. Arsenate transport via permease, periplasmatic, no gene assigned.
- L-aspartate [extracellular space] <=> L-aspartate [periplasm]. L-aspartate diffusion extracellular to periplasm, no gene assigned.
- L-aspartate [periplasm] + ATP [cytosol] + Water [cytosol] => ADP [cytosol] + L-aspartate [cytosol] + proton [cytosol] + hydrogenphosphate [cytosol]. L-aspartate transport via ABC system, periplasmatic (EC 3.6.3.21), no gene assigned.
- L-aspartate [periplasm] + 2 proton [periplasm] => L-aspartate [cytosol] + 2 proton [cytosol]. Aspartate transport via proton symport (2 H) irreversible, periplasmatic, no gene assigned.
- L-aspartate [periplasm] + 3 proton [periplasm] => L-aspartate [cytosol] + 3 proton [cytosol]. L-asparate transport via proton symport (3 H), periplasmatic, no gene assigned.
- atorvastatin-acid [cytosol] => atorvastatin-acid [periplasm]. beta-glucuronidase reaction product export atorvastatin-acid, periplasmatic, no gene assigned.
- atorvastatin-acid [extracellular space] <=> atorvastatin-acid [periplasm]. atorvastatin-acid diffusion extracellular to periplasm, no gene assigned.
- atorvastatin-acyl-glucuronide / G2 [extracellular space] <=> atorvastatin-acyl-glucuronide / G2 [periplasm]. atorvastatin-acyl-glucuronide / G2 diffusion extracellular to periplasm, no gene assigned.
- atorvastatin-acyl-glucuronide / G2 [periplasm] + proton [periplasm] => atorvastatin-acyl-glucuronide / G2 [cytosol] + proton [cytosol]. Glucuronate transport in via proton symport atorvastatin-acyl-glucuronide / G2, periplasmatic, no gene assigned.
- atorvastatin-ether-glucuronide -G1 [extracellular space] <=> atorvastatin-ether-glucuronide -G1 [periplasm]. atorvastatin-ether-glucuronide -G1 diffusion extracellular to periplasm, no gene assigned.
- atorvastatin-ether-glucuronide -G1 [periplasm] + proton [periplasm] => atorvastatin-ether-glucuronide -G1 [cytosol] + proton [cytosol]. Glucuronate transport in via proton symport atorvastatin-ether-glucuronide -G1, periplasmatic, no gene assigned.
- atorvastatin-lactone-ether-glucuronide / G3 [extracellular space] <=> atorvastatin-lactone-ether-glucuronide / G3 [periplasm]. atorvastatin-lactone-ether-glucuronide / G3 diffusion extracellular to periplasm, no gene assigned.
- atorvastatin-lactone-ether-glucuronide / G3 [periplasm] + proton [periplasm] => atorvastatin-lactone-ether-glucuronide / G3 [cytosol] + proton [cytosol]. Glucuronate transport in via proton symport atorvastatin-lactone-ether-glucuronide / G3, periplasmatic, no gene assigned.
- atorvastatin-lactone [cytosol] => atorvastatin-lactone [periplasm]. beta-glucuronidase reaction product export atorvastatin-lactone, periplasmatic, no gene assigned.
- atorvastatin-lactone [extracellular space] <=> atorvastatin-lactone [periplasm]. atorvastatin-lactone diffusion extracellular to periplasm, no gene assigned.
- Bis-(P-Hydroxy-Phenyl)-Pyridyl-2-Methane Glucuronide [extracellular space] <=> Bis-(P-Hydroxy-Phenyl)-Pyridyl-2-Methane Glucuronide [periplasm]. Bis-(P-Hydroxy-Phenyl)-Pyridyl-2-Methane Glucuronide diffusion extracellular to periplasm, no gene assigned.
- Bis-(P-Hydroxy-Phenyl)-Pyridyl-2-Methane Glucuronide [periplasm] + proton [periplasm] => Bis-(P-Hydroxy-Phenyl)-Pyridyl-2-Methane Glucuronide [cytosol] + proton [cytosol]. Glucuronate transport in via proton symport Bis-(P-Hydroxy-Phenyl)-Pyridyl-2-Methane Glucuronide, periplasmatic, no gene assigned.
- (Bis-(P-Hydroxyphenyl)-Pyridyl-2-Methane [cytosol] => (Bis-(P-Hydroxyphenyl)-Pyridyl-2-Methane [periplasm]. beta-glucuronidase reaction product export (Bis-(P-Hydroxyphenyl)-Pyridyl-2-Methane, periplasmatic, no gene assigned.
- (Bis-(P-Hydroxyphenyl)-Pyridyl-2-Methane [extracellular space] <=> (Bis-(P-Hydroxyphenyl)-Pyridyl-2-Methane [periplasm]. (Bis-(P-Hydroxyphenyl)-Pyridyl-2-Methane diffusion extracellular to periplasm, no gene assigned.
- BILR 355 [cytosol] => BILR 355 [periplasm]. beta-glucuronidase reaction product export BILR 355, periplasmatic, no gene assigned.
- BILR 355 [extracellular space] <=> BILR 355 [periplasm]. BILR 355 diffusion extracellular to periplasm, no gene assigned.
- BILR M10 [extracellular space] <=> BILR M10 [periplasm]. BILR M10 diffusion extracellular to periplasm, no gene assigned.
- BILR M10 [periplasm] + proton [periplasm] => BILR M10 [cytosol] + proton [cytosol]. Glucuronate transport in via proton symport BILR M10, periplasmatic, no gene assigned.
- BILR M12 [extracellular space] <=> BILR M12 [periplasm]. BILR M12 diffusion extracellular to periplasm, no gene assigned.
- BILR M12 [periplasm] + proton [periplasm] => BILR M12 [cytosol] + proton [cytosol]. Glucuronate transport in via proton symport BILR M12, periplasmatic, no gene assigned.
- BILR M14 [cytosol] => BILR M14 [periplasm]. beta-glucuronidase reaction product export BILR M14, periplasmatic, no gene assigned.
- BILR M14 [extracellular space] <=> BILR M14 [periplasm]. BILR M14 diffusion extracellular to periplasm, no gene assigned.
- BILR M15 [extracellular space] <=> BILR M15 [periplasm]. BILR M15 diffusion extracellular to periplasm, no gene assigned.
- BILR M15 [periplasm] + proton [periplasm] => BILR M15 [cytosol] + proton [cytosol]. Glucuronate transport in via proton symport BILR M15, periplasmatic, no gene assigned.
- BILR M16 [extracellular space] <=> BILR M16 [periplasm]. BILR M16 diffusion extracellular to periplasm, no gene assigned.
- BILR M16 [periplasm] + proton [periplasm] => BILR M16 [cytosol] + proton [cytosol]. Glucuronate transport in via proton symport BILR M16, periplasmatic, no gene assigned.
- BILR M7 [cytosol] => BILR M7 [periplasm]. beta-glucuronidase reaction product export BILR M7, periplasmatic, no gene assigned.
- BILR M7 [extracellular space] <=> BILR M7 [periplasm]. BILR M7 diffusion extracellular to periplasm, no gene assigned.
- Bosentan Glucuronide [extracellular space] <=> Bosentan Glucuronide [periplasm]. Bosentan Glucuronide diffusion extracellular to periplasm, no gene assigned.
- Bosentan Glucuronide [periplasm] + proton [periplasm] => Bosentan Glucuronide [cytosol] + proton [cytosol]. Glucuronate transport in via proton symport Bosentan Glucuronide, periplasmatic, no gene assigned.
- Bosentan [cytosol] => Bosentan [periplasm]. beta-glucuronidase reaction product export Bosentan, periplasmatic, no gene assigned.
- Bosentan [extracellular space] <=> Bosentan [periplasm]. Bosentan diffusion extracellular to periplasm, no gene assigned.
- Biotin [extracellular space] <=> Biotin [periplasm]. Biotin diffusion extracellular to periplasm, no gene assigned.
- Biotin [periplasm] <=> Biotin [cytosol]. Biotin uptake via permease (reversible), periplasmatic, no gene assigned.
- butanesulfonate [extracellular space] <=> butanesulfonate [periplasm]. butanesulfonate diffusion extracellular to periplasm, no gene assigned.
- ATP [cytosol] + butanesulfonate [periplasm] + Water [cytosol] => ADP [cytosol] + butanesulfonate [cytosol] + proton [cytosol] + hydrogenphosphate [cytosol]. butanesulfonate transport via ABC system, periplasmatic, no gene assigned.
- Butyrate [extracellular space] <=> Butyrate [periplasm]. butyrate diffusion extracellular to periplasm, no gene assigned.
- Butyrate [periplasm] + proton [periplasm] <=> Butyrate [cytosol] + proton [cytosol]. Butyrate Transport via Proton Symport, Reversible, periplasmatic, no gene assigned.
- Benzamide [periplasm] + proton [periplasm] <=> Benzamide [cytosol] + proton [cytosol]. Benzamide transport via proton symport, periplasm, no gene assigned.
- Benzoic Acid Glucuronide [extracellular space] <=> Benzoic Acid Glucuronide [periplasm]. Benzoic Acid Glucuronide diffusion extracellular to periplasm, no gene assigned.
- Benzoic Acid Glucuronide [periplasm] + proton [periplasm] => Benzoic Acid Glucuronide [cytosol] + proton [cytosol]. Glucuronate transport in via proton symport Benzoic Acid Glucuronide, periplasmatic, no gene assigned.
- benzoate [cytosol] => benzoate [periplasm]. beta-glucuronidase reaction product export Benzoate, periplasmatic, no gene assigned.
- benzoate [extracellular space] <=> benzoate [periplasm]. benzoate diffusion extracellular to periplasm, no gene assigned.
- chenodeoxycholate [extracellular space] <=> chenodeoxycholate [periplasm]. chenodeoxycholate diffusion extracellular to periplasm, no gene assigned.
- chenodeoxycholate [periplasm] + proton [periplasm] <=> chenodeoxycholate [cytosol] + proton [cytosol]. Bile acid transport, chenodeoxycholate, periplasmatic, no gene assigned.
- calcium(2+) [extracellular space] <=> calcium(2+) [periplasm]. calcium(2+) diffusion extracellular to periplasm (EC 3.6.3.8), no gene assigned.
- calcium(2+) [periplasm] + proton [cytosol] => calcium(2+) [cytosol] + proton [periplasm]. Calcium transport via proton antiport, irreversible, periplasmatic, no gene assigned.
- S-carboxy ibuprofen glucuronide [extracellular space] <=> S-carboxy ibuprofen glucuronide [periplasm]. S-carboxy ibuprofen glucuronide diffusion extracellular to periplasm, no gene assigned.
- S-carboxy ibuprofen glucuronide [periplasm] + proton [periplasm] => S-carboxy ibuprofen glucuronide [cytosol] + proton [cytosol]. Glucuronate transport in via proton symport (in),S-carboxy ibuprofen glucuronide, periplasmatic, no gene assigned.
- S-carboxy ibuprofen [cytosol] => S-carboxy ibuprofen [periplasm]. beta-glucuronidase reaction product export,S-carboxy ibuprofen, periplasmatic, no gene assigned.
- S-carboxy ibuprofen [extracellular space] <=> S-carboxy ibuprofen [periplasm]. S-carboxy ibuprofen diffusion extracellular to periplasm, no gene assigned.
- Cob(I)alamin [extracellular space] <=> Cob(I)alamin [periplasm]. Cob(I)alamin diffusion extracellular to periplasm, no gene assigned.
- ATP [cytosol] + Cob(I)alamin [periplasm] + Water [cytosol] => ADP [cytosol] + Cob(I)alamin [cytosol] + proton [cytosol] + hydrogenphosphate [cytosol]. Cob(1)alamin transport via ABC system, periplasmatic (EC 3.6.3.33), no gene assigned.
- Cob(I)alamin [cytosol] => Cob(I)alamin [periplasm]. Cobalamin secretion, periplasmatic, no gene assigned.
- Cob(II)alamin [extracellular space] <=> Cob(II)alamin [periplasm]. Cob(II)alamin diffusion extracellular to periplasm, no gene assigned.
- ATP [cytosol] + Cob(II)alamin [periplasm] + Water [cytosol] => ADP [cytosol] + Cob(II)alamin [cytosol] + proton [cytosol] + hydrogenphosphate [cytosol]. Cob(II)alamin transport via ABC system, periplasmatic, no gene assigned.
- Carbamazepine Glucuronide [extracellular space] <=> Carbamazepine Glucuronide [periplasm]. Carbamazepine Glucuronide diffusion extracellular to periplasm, no gene assigned.
- Carbamazepine Glucuronide [periplasm] + proton [periplasm] => Carbamazepine Glucuronide [cytosol] + proton [cytosol]. Glucuronate transport in via proton symport Carbamazepine Glucuronide, periplasmatic, no gene assigned.
- Carbamazepine [cytosol] => Carbamazepine [periplasm]. beta-glucuronidase reaction product export Carbamazepine, periplasmatic, no gene assigned.
- Carbamazepine [extracellular space] <=> Carbamazepine [periplasm]. Carbamazepine diffusion extracellular to periplasm, no gene assigned.
- ATP [cytosol] + Cadmium [cytosol] + Water [cytosol] => ADP [cytosol] + Cadmium [periplasm] + proton [cytosol] + hydrogenphosphate [cytosol]. cadmium transport out via ABC system, periplasmatic, no gene assigned.
- Cadmium [extracellular space] <=> Cadmium [periplasm]. Cadmium diffusion extracellular to periplasm, no gene assigned.
- CD6168 Glucuronide [extracellular space] <=> CD6168 Glucuronide [periplasm]. CD6168 Glucuronide diffusion extracellular to periplasm, no gene assigned.
- CD6168 Glucuronide [periplasm] + proton [periplasm] => CD6168 Glucuronide [cytosol] + proton [cytosol]. Glucuronate transport in via proton symport CD6168 Glucuronide, periplasmatic, no gene assigned.
- CD6168 [cytosol] => CD6168 [periplasm]. beta-glucuronidase reaction product export CD6168, periplasmatic, no gene assigned.
- CD6168 [extracellular space] <=> CD6168 [periplasm]. CD6168 diffusion extracellular to periplasm, no gene assigned.
- L-cysteinylglycine [extracellular space] <=> L-cysteinylglycine [periplasm]. L-cysteinylglycine diffusion extracellular to periplasm, no gene assigned.
- ATP [cytosol] + L-cysteinylglycine [periplasm] + Water [cytosol] => ADP [cytosol] + L-cysteinylglycine [cytosol] + proton [cytosol] + hydrogenphosphate [cytosol]. L-cysteinylglycine transport via ABC system, periplasmatic, no gene assigned.
- Chloramphenicol 3-Glucuronide [extracellular space] <=> Chloramphenicol 3-Glucuronide [periplasm]. Chloramphenicol 3-Glucuronide diffusion extracellular to periplasm, no gene assigned.
- Chloramphenicol 3-Glucuronide [periplasm] + proton [periplasm] => Chloramphenicol 3-Glucuronide [cytosol] + proton [cytosol]. Glucuronate transport in via proton symport Chloramphenicol 3-Glucuronide, periplasmatic, no gene assigned.
- Chloramphenicol [cytosol] => Chloramphenicol [periplasm]. beta-glucuronidase reaction product export Chloramphenicol, periplasmatic, no gene assigned.
- Chloramphenicol [extracellular space] <=> Chloramphenicol [periplasm]. Chloramphenicol diffusion extracellular to periplasm, no gene assigned.
- Cholate [extracellular space] <=> Cholate [periplasm]. Cholate diffusion extracellular to periplasm, no gene assigned.
- Cholate [periplasm] + proton [periplasm] <=> Cholate [cytosol] + proton [cytosol]. Bile acid transport, cholate, periplasmatic, no gene assigned.
- Choline [extracellular space] <=> Choline [periplasm]. Choline diffusion extracellular to periplasm, no gene assigned.
- Choline [periplasm] + proton [periplasm] <=> Choline [cytosol] + proton [cytosol]. choline transport via proton symport, reversible, periplasmatic, no gene assigned.
- Citrate [extracellular space] <=> Citrate [periplasm]. Citrate diffusion extracellular to periplasm, no gene assigned.
- Citrate [periplasm] + Succinate [cytosol] <=> Citrate [cytosol] + Succinate [periplasm]. Citrate transport via succinate antiport, periplasmatic, no gene assigned.
- 2 proton [periplasm] + Succinate [periplasm] => 2 proton [cytosol] + Succinate [cytosol]. succinate transport via proton symport (2 H), periplasmatic, no gene assigned.
- Succinate [cytosol] <=> Succinate [periplasm]. Succinate transport via diffusion, periplasmatic, no gene assigned.
- 3 proton [periplasm] + Succinate [periplasm] => 3 proton [cytosol] + Succinate [cytosol]. Succintate transport via proton symport (3 H), periplasmatic, no gene assigned.
- Succinate [extracellular space] <=> Succinate [periplasm]. Succinate diffusion extracellular to periplasm, no gene assigned.
- ATP [cytosol] + 2 Citrate [periplasm] + Fe3+ [periplasm] + Water [cytosol] => ADP [cytosol] + 2 Citrate [cytosol] + Fe3+ [cytosol] + proton [cytosol] + hydrogenphosphate [cytosol]. iron (III) dicitrate transport via ABC system, periplasmatic, no gene assigned.
- Carboxycelecoxib Glucuronide [extracellular space] <=> Carboxycelecoxib Glucuronide [periplasm]. Carboxycelecoxib Glucuronide diffusion extracellular to periplasm, no gene assigned.
- Carboxycelecoxib Glucuronide [periplasm] + proton [periplasm] => Carboxycelecoxib Glucuronide [cytosol] + proton [cytosol]. Glucuronate transport in via proton symport Carboxycelecoxib Glucuronide, periplasmatic, no gene assigned.
- Carboxycelecoxib [cytosol] => Carboxycelecoxib [periplasm]. beta-glucuronidase reaction product export Carboxycelecoxib, periplasmatic, no gene assigned.
- Carboxycelecoxib [extracellular space] <=> Carboxycelecoxib [periplasm]. Carboxycelecoxib diffusion extracellular to periplasm, no gene assigned.
- Celecoxib Glucuronide [extracellular space] <=> Celecoxib Glucuronide [periplasm]. Celecoxib Glucuronide diffusion extracellular to periplasm, no gene assigned.
- Celecoxib Glucuronide [periplasm] + proton [periplasm] => Celecoxib Glucuronide [cytosol] + proton [cytosol]. Glucuronate transport in via proton symport Celecoxib Glucuronide, periplasmatic, no gene assigned.
- Celecoxib [cytosol] => Celecoxib [periplasm]. beta-glucuronidase reaction product export Celecoxib, periplasmatic, no gene assigned.
- Celecoxib [extracellular space] <=> Celecoxib [periplasm]. Celecoxib diffusion extracellular to periplasm, no gene assigned.
- Clopidogrel Carboxylic Acid [cytosol] => Clopidogrel Carboxylic Acid [periplasm]. beta-glucuronidase reaction product export Clopidogrel Carboxylic Acid, periplasmatic, no gene assigned.
- Clopidogrel Carboxylic Acid [extracellular space] <=> Clopidogrel Carboxylic Acid [periplasm]. Clopidogrel Carboxylic Acid diffusion extracellular to periplasm, no gene assigned.
- Clopidogrel Acyl-Beta-D-Glucuronide [extracellular space] <=> Clopidogrel Acyl-Beta-D-Glucuronide [periplasm]. Clopidogrel Acyl-Beta-D-Glucuronide diffusion extracellular to periplasm, no gene assigned.
- Clopidogrel Acyl-Beta-D-Glucuronide [periplasm] + proton [periplasm] => Clopidogrel Acyl-Beta-D-Glucuronide [cytosol] + proton [cytosol]. Glucuronate transport in via proton symport Clopidogrel Acyl-Beta-D-Glucuronide, periplasmatic, no gene assigned.
- Chloride [extracellular space] <=> Chloride [periplasm]. Chloride diffusion extracellular to periplasm, no gene assigned.
- Chloride [periplasm] <=> Chloride [cytosol]. Major Facilitator(MFS) TCDB:2.A.1.14.6, periplasmatic, no gene assigned.
- Carbon dioxide [extracellular space] <=> Carbon dioxide [periplasm]. carbon dioxide diffusion extracellular to periplasm, no gene assigned.
- Carbon dioxide [periplasm] <=> Carbon dioxide [cytosol]. CO2 Transporter via Diffusion, periplasmatic, no gene assigned.
- Co2+ [extracellular space] <=> Co2+ [periplasm]. Co2+ diffusion extracellular to periplasm, no gene assigned.
- Co2+ [cytosol] <=> Co2+ [periplasm]. cobalt transport in/out via permease (no H+), periplasmatic, no gene assigned.
- L-Carnitine [extracellular space] <=> L-Carnitine [periplasm]. L-Carnitine diffusion extracellular to periplasm, no gene assigned.
- L-Carnitine [periplasm] + gamma-butyrobetaine [cytosol] <=> L-Carnitine [cytosol] + gamma-butyrobetaine [periplasm]. Carnitine/butyrobetaine antiporter, periplasmatic, no gene assigned.
- gamma-butyrobetaine [extracellular space] <=> gamma-butyrobetaine [periplasm]. gamma-butyrobetaine diffusion extracellular to periplasm, no gene assigned.
- cerivastatin-M1 [cytosol] => cerivastatin-M1 [periplasm]. beta-glucuronidase reaction product export cerivastatin-M1, periplasmatic, no gene assigned.
- cerivastatin-M1 [extracellular space] <=> cerivastatin-M1 [periplasm]. cerivastatin-M1 diffusion extracellular to periplasm, no gene assigned.
- cerivastatin-M23 [cytosol] => cerivastatin-M23 [periplasm]. beta-glucuronidase reaction product export cerivastatin-M23, periplasmatic, no gene assigned.
- cerivastatin-M23 [extracellular space] <=> cerivastatin-M23 [periplasm]. cerivastatin-M23 diffusion extracellular to periplasm, no gene assigned.

Subsystem: Transport, periplasmatic